# Cardiolipin Biosynthesis CL(i-13:0/18:0/i-18:0/25:0) (SMP0320489)

Organism: Mus musculus
Category: Metabolite Pathway / Metabolic

## Summary
Cardiolipin (CL) is an important component of the inner mitochondrial membrane where it constitutes about 20% of the total lipid composition. It is essential for the optimal function of numerous enzymes that are involved in mitochondrial energy metabolism (Wikipedia). Cardiolipin biosynthesis occurs mainly in the mitochondria, but there also exists an alternative synthesis route for CDP-diacylglycerol that takes place in the endoplasmic reticulum. This second route may supplement this pathway. All membrane-localized enzymes are coloured dark green in the image. First, dihydroxyacetone phosphate (or glycerone phosphate) from glycolysis is used by the cytosolic enzyme glycerol-3-phosphate dehydrogenase [NAD(+)] to synthesize sn-glycerol 3-phosphate. Second, the mitochondrial outer membrane enzyme glycerol-3-phosphate acyltransferase esterifies an acyl-group to the sn-1 position of sn-glycerol 3-phosphate to form 1-acyl-sn-glycerol 3-phosphate (lysophosphatidic acid or LPA). Third, the enzyme 1-acyl-sn-glycerol-3-phosphate acyltransferase converts LPA into phosphatidic acid (PA or 1,2-diacyl-sn-glycerol 3-phosphate) by esterifying an acyl-group to the sn-2 position of the glycerol backbone. PA is then transferred to the inner mitochondrial membrane to continue cardiolipin synthesis. Fourth, magnesium-dependent phosphatidate cytidylyltransferase catalyzes the conversion of PA into CDP-diacylglycerol. Fifth, CDP-diacylglycerol--glycerol-3-phosphate 3-phosphatidyltransferase synthesizes phosphatidylglycerophosphate (PGP). Sixth, phosphatidylglycerophosphatase and protein-tyrosine phosphatase dephosphorylates PGP to form phosphatidylglycerol (PG). Last, cardiolipin synthase catalyzes the synthesis of cardiolipin by transferring a phosphatidyl group from a second CDP-diacylglycerol to PG. It requires a divalent metal cation cofactor.

## References
PMID 3027100, PMID 3755721, PMID 3015943, PMID 1721057, PMID 16682971, PMID 16141072